L-arginine degradation IV (arginine decarboxylase/agmatine deiminase pathway) in an organism or community that the file does not name
Subsystem of genome2 (anttonalberdi/metadeep), a genome-scale metabolic model of an organism or community that the file does not name. It holds 3 reactions and 4 genes.
The model file names no subsystems; reactions are grouped by the subsystem or pathway that their identifiers have in BiGG, VMH, KEGG or MetaCyc, so a group may be only a fragment of its pathway.

- L-arginine + H+ → agmatine + CO2 in the cytosol. arginine decarboxylase, encoded by (NODE_373_length_58166_cov_45.539089_24) or (NODE_242_length_74186_cov_48.684734_67).
- H2O + agmatine ⇌ ammonium + N-carbamoylputrescine in the cytosol. agmatine deiminase, encoded by NODE_71_length_132419_cov_44.199775_27.
- 2 H+ + N-carbamoylputrescine + H2O ⇌ putrescine + CO2 + ammonium in the cytosol. N-carbamoylputrescine amidohydrolase, encoded by NODE_71_length_132419_cov_44.199775_28.

Genes: NODE_71_length_132419_cov_44.199775_28, NODE_71_length_132419_cov_44.199775_27, NODE_373_length_58166_cov_45.539089_24, NODE_242_length_74186_cov_48.684734_67